Pathway: 2-Oxocarboxylic acid metabolism - Brucella canis RM6/66
KEGG pathway bcar01210
Organism: Brucella canis RM6/66 (Prokaryotes > Bacteria > Alphaproteobacteria > Brucella)
Genes are placed on KEGG's reference pathway by orthology. The organism may not use every step.
Class: Pathway map

2-Oxocarboxylic acids, also called 2-oxo acids and alpha-keto acids, are the most elementary set of metabolites that includes pyruvate (2-oxopropanoate), 2-oxobutanoate, oxaloacetate (2-oxosuccinate) and 2-oxoglutarate. This diagram illustrates the architecture of chain extension and modification reaction modules for 2-oxocarboxylic acids. The chain extension module RM001 is a tricarboxylic pathway where acetyl-CoA derived carbon is used to extend the chain length by one. The chain modification modules RM002 (including RM032) and RM033, together with a reductive amination step (RC00006 or RC00036), generate basic and branched-chain amino acids, respectively. The modification module RM030 is used in the biosynthesis of glucosinolates, a class of plant secondary metabolites, for conversion to oxime followed by addition of thio-glucose moiety. Furthermore, the chain extension from 2-oxoadipate to 2-oxosuberate is followed by coenzyme B biosynthesis in methonogenic archaea.

## Valine/isoleucine biosynthesis, pyruvate => valine / 2-oxobutanoate => isoleucine (module M00019, complete in this genome)
1) Pyruvate => (S)-2-Acetolactate. (S)-2-Acetolactate + CO2 <=> 2 Pyruvate (R00226, EC 2.2.1.6). Catalysed by acetolactate synthase I/II/III large subunit: ilvB (DK60_1422), DK60_2635; acetolactate synthase I/III small subunit: ilvN (DK60_1421).
2) (S)-2-Acetolactate <=> 3-Hydroxy-3-methyl-2-oxobutanoic acid (R05071, EC 1.1.1.86). Catalysed by ketol-acid reductoisomerase: ilvC (DK60_1415).
3) 3-Hydroxy-3-methyl-2-oxobutanoic acid => (R)-2,3-Dihydroxy-3-methylbutanoate. (R)-2,3-Dihydroxy-3-methylbutanoate + NADP+ <=> 3-Hydroxy-3-methyl-2-oxobutanoic acid + NADPH + H+ (R04440, EC 1.1.1.86). Catalysed by ketol-acid reductoisomerase: ilvC.
* Alternative to steps 2-3: (S)-2-Acetolactate => (R)-2,3-Dihydroxy-3-methylbutanoate. (R)-2,3-Dihydroxy-3-methylbutanoate + NADP+ <=> (S)-2-Acetolactate + NADPH + H+ (R04439, EC 1.1.1.86). Catalysed by ketol-acid reductoisomerase: ilvC.
4) (R)-2,3-Dihydroxy-3-methylbutanoate => 3-Methyl-2-oxobutanoic acid. (R)-2,3-Dihydroxy-3-methylbutanoate <=> 3-Methyl-2-oxobutanoic acid + H2O (R04441, EC 4.2.1.9). Catalysed by dihydroxy-acid dehydratase: ilvD (DK60_207).
5) 3-Methyl-2-oxobutanoic acid <=> L-Valine. L-Valine + 2-Oxoglutarate <=> 3-Methyl-2-oxobutanoic acid + L-Glutamate (R01214, EC 2.6.1.42). Catalysed by branched-chain amino acid aminotransferase: DK60_2372.
6) New starting compound: 2-Oxobutanoate => (S)-2-Aceto-2-hydroxybutanoate. Pyruvate + 2-Oxobutanoate <=> (S)-2-Aceto-2-hydroxybutanoate + CO2 (R08648, EC 2.2.1.6). Catalysed by acetolactate synthase I/II/III large subunit: ilvB, DK60_2635; acetolactate synthase I/III small subunit: ilvN.
7) (S)-2-Aceto-2-hydroxybutanoate <=> (R)-3-Hydroxy-3-methyl-2-oxopentanoate (R05069, EC 1.1.1.86). Catalysed by ketol-acid reductoisomerase: ilvC.
8) (R)-3-Hydroxy-3-methyl-2-oxopentanoate => (R)-2,3-Dihydroxy-3-methylpentanoate. (R)-2,3-Dihydroxy-3-methylpentanoate + NADP+ <=> (R)-3-Hydroxy-3-methyl-2-oxopentanoate + NADPH + H+ (R05068, EC 1.1.1.86). Catalysed by ketol-acid reductoisomerase: ilvC.
9) (R)-2,3-Dihydroxy-3-methylpentanoate => (S)-3-Methyl-2-oxopentanoic acid. (R)-2,3-Dihydroxy-3-methylpentanoate <=> (S)-3-Methyl-2-oxopentanoic acid + H2O (R05070, EC 4.2.1.9). Catalysed by dihydroxy-acid dehydratase: ilvD.
10) (S)-3-Methyl-2-oxopentanoic acid <=> L-Isoleucine. L-Isoleucine + 2-Oxoglutarate <=> (S)-3-Methyl-2-oxopentanoic acid + L-Glutamate (R02199, EC 2.6.1.42). Catalysed by branched-chain amino acid aminotransferase: DK60_2372.

## Citrate cycle, first carbon oxidation, oxaloacetate => 2-oxoglutarate (module M00010, complete in this genome)
1) Oxaloacetate + Acetyl-CoA => Citrate. Citrate + CoA <=> Acetyl-CoA + H2O + Oxaloacetate (R00351, EC 2.3.3.1). Catalysed by citrate synthase: gltA (DK60_1198).
2) Citrate => Isocitrate. Citrate <=> cis-Aconitate + H2O (R01325, EC 4.2.1.3). Catalysed by aconitate hydratase A / 2-methylisocitrate dehydratase: acnA (DK60_201). Then: Isocitrate <=> cis-Aconitate + H2O (R01900, EC 4.2.1.3). Catalysed by aconitate hydratase A / 2-methylisocitrate dehydratase: acnA. Alternatively: Citrate <=> Isocitrate (R01324, EC 4.2.1.3). Catalysed by aconitate hydratase A / 2-methylisocitrate dehydratase: acnA.
3) Isocitrate => 2-Oxoglutarate. Isocitrate + NADP+ <=> Oxalosuccinate + NADPH + H+ (R01899, EC 1.1.1.42). Catalysed by isocitrate dehydrogenase: DK60_1244. Then: Oxalosuccinate <=> 2-Oxoglutarate + CO2 (R00268, EC 1.1.1.42). Catalysed by isocitrate dehydrogenase: DK60_1244. Alternatively: Isocitrate + NADP+ <=> 2-Oxoglutarate + CO2 + NADPH + H+ (R00267, EC 1.1.1.42). Catalysed by isocitrate dehydrogenase: DK60_1244.

## Ornithine biosynthesis, glutamate => ornithine (module M00028, complete in this genome)
1) L-Glutamate => N-Acetyl-L-glutamate. Acetyl-CoA + L-Glutamate <=> CoA + N-Acetyl-L-glutamate (R00259, EC 2.3.1.1). Catalysed by glutamate N-acetyltransferase / amino-acid N-acetyltransferase: argJ (DK60_1924).
2) N-Acetyl-L-glutamate => N-Acetyl-L-glutamate 5-phosphate. ATP + N-Acetyl-L-glutamate <=> ADP + N-Acetyl-L-glutamate 5-phosphate (R02649, EC 2.7.2.8). Catalysed by acetylglutamate kinase: argB (DK60_2711).
3) N-Acetyl-L-glutamate 5-phosphate => N-Acetyl-L-glutamate 5-semialdehyde. N-Acetyl-L-glutamate 5-semialdehyde + Orthophosphate + NADP+ <=> N-Acetyl-L-glutamate 5-phosphate + NADPH + H+ (R03443, EC 1.2.1.38). Catalysed by N-acetyl-gamma-glutamyl-phosphate reductase: argC (DK60_852).
4) N-Acetyl-L-glutamate 5-semialdehyde => N-Acetylornithine. N-Acetylornithine + 2-Oxoglutarate <=> N-Acetyl-L-glutamate 5-semialdehyde + L-Glutamate (R02283, EC 2.6.1.11). Catalysed by acetylornithine/N-succinyldiaminopimelate aminotransferase: argD (DK60_398).
5) N-Acetylornithine => L-Ornithine. N-Acetylornithine + L-Glutamate <=> L-Ornithine + N-Acetyl-L-glutamate (R02282, EC 2.3.1.35). Catalysed by glutamate N-acetyltransferase / amino-acid N-acetyltransferase: argJ.

## Leucine biosynthesis, 2-oxoisovalerate => 2-oxoisocaproate (module M00432, complete in this genome)
1) 3-Methyl-2-oxobutanoic acid + Acetyl-CoA => alpha-Isopropylmalate. alpha-Isopropylmalate + CoA <=> Acetyl-CoA + 3-Methyl-2-oxobutanoic acid + H2O (R01213, EC 2.3.3.13). Catalysed by 2-isopropylmalate synthase: leuA (DK60_1582), DK60_749.
2) alpha-Isopropylmalate => (2R,3S)-3-Isopropylmalate. alpha-Isopropylmalate <=> 2-Isopropylmaleate + H2O (R03968, EC 4.2.1.33). Catalysed by 3-isopropylmalate/(R)-2-methylmalate dehydratase large subunit: leuC (DK60_1892); 3-isopropylmalate/(R)-2-methylmalate dehydratase small subunit: leuD (DK60_2573). Then: (2R,3S)-3-Isopropylmalate <=> 2-Isopropylmaleate + H2O (R04001, EC 4.2.1.33). Catalysed by 3-isopropylmalate/(R)-2-methylmalate dehydratase large subunit: leuC; 3-isopropylmalate/(R)-2-methylmalate dehydratase small subunit: leuD.
3) (2R,3S)-3-Isopropylmalate => 4-Methyl-2-oxopentanoate. (2R,3S)-3-Isopropylmalate + NAD+ <=> (2S)-2-Isopropyl-3-oxosuccinate + NADH + H+ (R04426, EC 1.1.1.85). Catalysed by 3-isopropylmalate dehydrogenase: leuB (DK60_2580). Then: 4-Methyl-2-oxopentanoate + CO2 <=> (2S)-2-Isopropyl-3-oxosuccinate (R01652). Non-enzymatic.

## Isoleucine biosynthesis, pyruvate => 2-oxobutanoate (module M00535, partly present)
1) Pyruvate => (R)-2-Methylmalate. Reaction R07399. No gene is listed for this step.
2) (R)-2-Methylmalate => 2-Methylmaleate. (R)-2-Methylmalate <=> 2-Methylmaleate + H2O (R03896, EC 4.2.1.35). Catalysed by 3-isopropylmalate/(R)-2-methylmalate dehydratase large subunit: leuC; 3-isopropylmalate/(R)-2-methylmalate dehydratase small subunit: leuD.
3) 2-Methylmaleate => D-erythro-3-Methylmalate. 2-Methylmaleate + H2O <=> D-erythro-3-Methylmalate (R03898, EC 4.2.1.35). Catalysed by 3-isopropylmalate/(R)-2-methylmalate dehydratase large subunit: leuC; 3-isopropylmalate/(R)-2-methylmalate dehydratase small subunit: leuD.
4) D-erythro-3-Methylmalate => 2-Oxobutanoate. 2-Oxobutanoate + CO2 + NADH + H+ <=> D-erythro-3-Methylmalate + NAD+ (R00994, EC 1.1.1.85). Catalysed by 3-isopropylmalate dehydrogenase: leuB.

## Further reactions
* L-Aspartate => 4-Phospho-L-aspartate. ATP + L-Aspartate <=> ADP + 4-Phospho-L-aspartate (R00480, EC 2.7.2.4). Catalysed by aspartate kinase: DK60_1861.
* 4-Phospho-L-aspartate => L-Aspartate 4-semialdehyde. L-Aspartate 4-semialdehyde + Orthophosphate + NADP+ <=> 4-Phospho-L-aspartate + NADPH + H+ (R02291, EC 1.2.1.11). Catalysed by aspartate-semialdehyde dehydrogenase: asd (DK60_2577).
* Links 2-Oxoglutarate + L-Phenylalanine and L-Glutamate + Phenylpyruvate. L-Phenylalanine + 2-Oxoglutarate <=> Phenylpyruvate + L-Glutamate (R00694, EC 2.6.1.1). Catalysed by aspartate aminotransferase: DK60_1519.
* Links 2-Oxoglutarate + L-Tyrosine and L-Glutamate + 3-(4-Hydroxyphenyl)pyruvate. L-Tyrosine + 2-Oxoglutarate <=> 3-(4-Hydroxyphenyl)pyruvate + L-Glutamate (R00734, EC 2.6.1.1). Catalysed by aspartate aminotransferase: DK60_1519.
* 2-Oxoglutarate => Succinyl-CoA. 2-Oxoglutarate + CoA + NAD+ <=> Succinyl-CoA + CO2 + NADH + H+ (R08549, EC 1.2.1.105). Catalysed by 2-oxoglutarate dehydrogenase E1 component: sucA (DK60_1909); dihydrolipoyl dehydrogenase: lpdA (DK60_1178), lpdA (DK60_1904), lpdA (DK60_2242); 2-oxoglutarate dehydrogenase E2 component (dihydrolipoamide succinyltransferase): sucB (DK60_1908).
* 2-Oxoadipate => Glutaryl-CoA. 2-Oxoadipate + CoA + NAD+ <=> Glutaryl-CoA + CO2 + NADH + H+ (R01933, EC 1.2.1.-). Catalysed by dihydrolipoyl dehydrogenase: lpdA; 2-oxoglutarate dehydrogenase E2 component (dihydrolipoamide succinyltransferase): sucB.
* Pyruvate => Acetyl-CoA. Pyruvate + CoA + NAD+ <=> Acetyl-CoA + CO2 + NADH + H+ (R00209, EC 1.2.1.104). Catalysed by pyruvate dehydrogenase E1 component subunit alpha: pdhA (DK60_1181); pyruvate dehydrogenase E1 component subunit beta: DK60_1180; dihydrolipoyl dehydrogenase: lpdA; pyruvate dehydrogenase E2 component (dihydrolipoyllysine-residue acetyltransferase): DK60_1179, DK60_2924.
* 3-Methyl-2-oxobutanoic acid => 2-Methylpropanoyl-CoA. 3-Methyl-2-oxobutanoic acid + CoA + NAD+ <=> 2-Methylpropanoyl-CoA + CO2 + NADH + H+ (R01210, EC 1.2.1.25). Catalysed by 2-oxoisovalerate dehydrogenase E1 component subunit alpha: bkdA1 (DK60_2238); 2-oxoisovalerate dehydrogenase E1 component subunit beta: bkdA2 (DK60_2239); dihydrolipoyl dehydrogenase: lpdA; 2-oxoisovalerate dehydrogenase E2 component (dihydrolipoyl transacylase): bkdB (DK60_2240); 2-oxoisovalerate dehydrogenase E1 component: DK60_2766, DK60_2923.
* 2-Oxobutanoate <=> (S)-2-Aminobutanoate. (S)-2-Aminobutanoate + 2-Oxoglutarate <=> 2-Oxobutanoate + L-Glutamate (R10991, EC 2.6.1.42). Catalysed by branched-chain amino acid aminotransferase: DK60_2372.
* (S)-3-Methyl-2-oxopentanoic acid => (S)-2-Methylbutanoyl-CoA. (S)-3-Methyl-2-oxopentanoic acid + CoA + NAD+ <=> (S)-2-Methylbutanoyl-CoA + CO2 + NADH + H+ (R03171, EC 1.2.1.25). Catalysed by 2-oxoisovalerate dehydrogenase E1 component subunit alpha: bkdA1; 2-oxoisovalerate dehydrogenase E1 component subunit beta: bkdA2; dihydrolipoyl dehydrogenase: lpdA; 2-oxoisovalerate dehydrogenase E2 component (dihydrolipoyl transacylase): bkdB; 2-oxoisovalerate dehydrogenase E1 component: DK60_2766, DK60_2923.
* Oxaloacetate <=> L-Aspartate. L-Aspartate + 2-Oxoglutarate <=> Oxaloacetate + L-Glutamate (R00355, EC 2.6.1.1). Catalysed by aspartate aminotransferase: DK60_1519.
* alpha-Isopropylmalate => (2R,3S)-3-Isopropylmalate. (2R,3S)-3-Isopropylmalate <=> alpha-Isopropylmalate (R10170, EC 4.2.1.33). Catalysed by 3-isopropylmalate/(R)-2-methylmalate dehydratase large subunit: leuC; 3-isopropylmalate/(R)-2-methylmalate dehydratase small subunit: leuD.
* (2R,3S)-3-Isopropylmalate => 4-Methyl-2-oxopentanoate. (2R,3S)-3-Isopropylmalate + NAD+ <=> 4-Methyl-2-oxopentanoate + CO2 + NADH + H+ (R10052, EC 1.1.1.85). Catalysed by 3-isopropylmalate dehydrogenase: leuB.
* 4-Methyl-2-oxopentanoate <=> L-Leucine. L-Leucine + 2-Oxoglutarate <=> 4-Methyl-2-oxopentanoate + L-Glutamate (R01090, EC 2.6.1.42). Catalysed by branched-chain amino acid aminotransferase: DK60_2372.
* 4-Methyl-2-oxopentanoate => 3-Methylbutanoyl-CoA. 4-Methyl-2-oxopentanoate + CoA + NAD+ <=> 3-Methylbutanoyl-CoA + CO2 + NADH + H+ (R01651, EC 1.2.1.25). Catalysed by 2-oxoisovalerate dehydrogenase E1 component subunit alpha: bkdA1; 2-oxoisovalerate dehydrogenase E1 component subunit beta: bkdA2; dihydrolipoyl dehydrogenase: lpdA; 2-oxoisovalerate dehydrogenase E2 component (dihydrolipoyl transacylase): bkdB; 2-oxoisovalerate dehydrogenase E1 component: DK60_2766, DK60_2923.
* 2-(2'-Methylthio)ethylmalic acid <=> 3-(2'-Methylthio)ethylmalic acid (R08620, EC 4.2.1.170). Catalysed by 3-isopropylmalate/(R)-2-methylmalate dehydratase large subunit: leuC.
* Links 2-Oxo-5-methylthiopentanoic acid and Homomethionine. 2-Oxo-5-methylthiopentanoic acid + L-Amino acid <=> Homomethionine + 2-Oxo acid (R08622, EC 2.6.1.-). Catalysed by branched-chain amino acid aminotransferase: DK60_2372.
* 2-(3'-Methylthio)propylmalic acid <=> 3-(3'-Methylthio)propylmalic acid (R08624, EC 4.2.1.170). Catalysed by 3-isopropylmalate/(R)-2-methylmalate dehydratase large subunit: leuC.
* Links 2-Oxo-6-methylthiohexanoic acid and Dihomomethionine. 2-Oxo-6-methylthiohexanoic acid + L-Amino acid <=> Dihomomethionine + 2-Oxo acid (R08626, EC 2.6.1.-). Catalysed by branched-chain amino acid aminotransferase: DK60_2372.
* 2-(4'-Methylthio)butylmalic acid <=> 3-(4'-Methylthio)butylmalic acid (R08628, EC 4.2.1.170). Catalysed by 3-isopropylmalate/(R)-2-methylmalate dehydratase large subunit: leuC.
* 2-(5'-Methylthio)pentylmalic acid <=> 3-(5'-Methylthio)pentylmalic acid (R08634, EC 4.2.1.170). Catalysed by 3-isopropylmalate/(R)-2-methylmalate dehydratase large subunit: leuC.
* 2-(6'-Methylthio)hexylmalic acid <=> 3-(6'-Methylthio)hexylmalic acid (R08641, EC 4.2.1.170). Catalysed by 3-isopropylmalate/(R)-2-methylmalate dehydratase large subunit: leuC.
* 2-(7'-Methylthio)heptylmalic acid <=> 3-(7'-Methylthio)heptylmalic acid (R08645, EC 4.2.1.170). Catalysed by 3-isopropylmalate/(R)-2-methylmalate dehydratase large subunit: leuC.

## Modules complete in this genome
* Valine/isoleucine biosynthesis, pyruvate => valine / 2-oxobutanoate => isoleucine (M00019)
* Ornithine biosynthesis, glutamate => ornithine (M00028)
* Citrate cycle, first carbon oxidation, oxaloacetate => 2-oxoglutarate (M00010)
* Citrate cycle, second carbon oxidation, 2-oxoglutarate => oxaloacetate (M00011)
* Leucine biosynthesis, 2-oxoisovalerate => 2-oxoisocaproate (M00432)
* Pyruvate oxidation, pyruvate => acetyl-CoA (M00307)
